One subsystem of AGORA2 Intestinibacter nov ERR2221096, a genome-scale metabolic model of Intestinibacter nov ERR2221096, version 2.01: 11 reactions and 10 genes.
Reactions are grouped by the subsystem they have in other AGORA2 strains.

reaction | equation | compartment | EC | gene rule | PMID
adenylsuccinate lyase | N6-(1,2-Dicarboxyethyl)-AMP <-> AMP + Fumarate | cytoplasm | 4.3.2.2 | ERR2221096.contigs.RAST.CDS.1908 | -
adenylosuccinate lyase | (S)-2-[5-Amino-1-(5-phospho-D-ribosyl)imidazole-4-carboxamido]succinate <-> 5-Amino-1-(5-Phospho-D-ribosyl)imidazole-4-carboxamide + Fumarate | cytoplasm | 4.3.2.2 | ERR2221096.contigs.RAST.CDS.1908 | -
Phosphoribosylaminoimidazolecarboxamide Formyltransferase | 10-Formyltetrahydrofolate + 5-Amino-1-(5-Phospho-D-ribosyl)imidazole-4-carboxamide <-> 5-Formamido-1-(5-phospho-D-ribosyl)imidazole-4-carboxamide + 5,6,7,8-Tetrahydrofolate | cytoplasm | 2.1.2.3 | ERR2221096.contigs.RAST.CDS.1256 and ERR2221096.contigs.RAST.CDS.1256 | -
IMP Cyclohydrolase | H2O + IMP <-> 5-Formamido-1-(5-phospho-D-ribosyl)imidazole-4-carboxamide | cytoplasm | 2.1.2.3, 3.5.4.10 | ERR2221096.contigs.RAST.CDS.1256 and ERR2221096.contigs.RAST.CDS.1256 | -
Glutamine Phosphoribosyldiphosphate Amidotransferase | L-glutamine + H2O + 5-Phospho-alpha-D-ribose 1-diphosphate -> L-glutamate + Diphosphate + 5-Phospho-beta-D-ribosylamine | cytoplasm | 2.4.2.14 | ERR2221096.contigs.RAST.CDS.2142 or ERR2221096.contigs.RAST.CDS.1253 | -
phosphoribosylglycinamide synthetase | ATP + Glycine + 5-Phospho-beta-D-ribosylamine -> ADP + N1-(5-Phospho-D-ribosyl)glycinamide + H+ + phosphate | cytoplasm | 6.3.4.13 | ERR2221096.contigs.RAST.CDS.1257 | -
phosphoribosylglycinamide formyltransferase, irreversible | 10-Formyltetrahydrofolate + N1-(5-Phospho-D-ribosyl)glycinamide -> N2-Formyl-N1-(5-phospho-D-ribosyl)glycinamide + H+ + 5,6,7,8-Tetrahydrofolate | cytoplasm | 2.1.2.2 | ERR2221096.contigs.RAST.CDS.1255 | -
Phosphoribosylformylglycinamidine Synthase | ATP + N2-Formyl-N1-(5-phospho-D-ribosyl)glycinamide + L-glutamine + H2O -> ADP + 2-(Formamido)-N1-(5-phospho-D-ribosyl)acetamidine + L-glutamate + H+ + phosphate | cytoplasm | 6.3.5.3 | ERR2221096.contigs.RAST.CDS.1258 and unknown gene and ERR2221096.contigs.RAST.CDS.1258 | -
phosphoribosylaminoimidazole synthase | ATP + 2-(Formamido)-N1-(5-phospho-D-ribosyl)acetamidine -> ADP + 5-amino-1-(5-phospho-D-ribosyl)imidazole + 2 H+ + phosphate | cytoplasm | 6.3.3.1 | ERR2221096.contigs.RAST.CDS.1254 | -
Phosphoribosylaminoimidazole carboxylase | 5-amino-1-(5-phospho-D-ribosyl)imidazole + ATP + Bicarbonate -> 5-amino-1-(5-phospho-D-ribosyl)imidazole-4-carboxylate + ADP + H+ + phosphate | cytoplasm | 4.1.1.21 | unknown gene and ERR2221096.contigs.RAST.CDS.1251 | -
phosphoribosylaminoimidazolesuccinocarboxamide synthase | 5-amino-1-(5-phospho-D-ribosyl)imidazole-4-carboxylate + L-aspartate + ATP -> (S)-2-[5-Amino-1-(5-phospho-D-ribosyl)imidazole-4-carboxamido]succinate + ADP + H+ + phosphate | cytoplasm | 6.3.2.6 | ERR2221096.contigs.RAST.CDS.1252 | -

Subsystem: Purine synthesis